978_or_mb1_mdr_rdr_dp_mb2_lib_bz_fix (JorgeAEP/JorgeEspejel_MasterThesis): Purine metabolism
Organism: an organism or community that the file does not name
3 reactions and 1 gene.
The model file names no subsystems; reactions are grouped by the subsystem or pathway that their identifiers have in BiGG, VMH, KEGG or MetaCyc, so a group may be only a fragment of its pathway.

1. ATAH_1
   Allantoate + H2O <-> (-)-Ureidoglycolate + Urea  (cytosol)

2. GDPDPKE
   ATP + GTP + 6 H+ -> AMP + PppGpp  (cytosol)

3. GDTPR
   H2O + PppGpp -> 8 H+ + Phosphate + Guanosine 3',5'-bis(diphosphate)  (cytosol)
   Genes: JMOCGI_03858